One subsystem of 2862_or_mb1_mdr_rdr_dp_mb2_lib_bz_fix (JorgeAEP/JorgeEspejel_MasterThesis), a genome-scale metabolic model of an organism or community that the file does not name: 4 reactions and 8 genes.
The model file names no subsystems; reactions are grouped by the subsystem or pathway that their identifiers have in BiGG, VMH, KEGG or MetaCyc, so a group may be only a fragment of its pathway.

1. 2-dehydro-3-deoxy-phosphogluconate aldolase, EC 4.1.3.16, 4.1.3.42
   4 Hydroxy 2 oxoglutarate <-> Glyoxylate + Pyruvate  (cytosol)

2. Serine-glyoxilate aminotransferase, EC 2.6.1.45
   Glyoxylate + L-Serine <-> Glycine + Hydroxypyruvate  (cytosol)

3. Glycolate oxidase, EC 1.1.3.15
   Glycolate + O2 -> Glyoxylate + Hydrogen peroxide  (cytosol)
   Genes: KJDHPH_01673 or (KJDHPH_00842 and KJDHPH_00843 and KJDHPH_00844)

4. (3R)-3-Hydroxybutanoyl-CoA hydro-lyase, EC 4.2.1.55
   (R)-3-Hydroxybutyryl-CoA <-> Crotonoyl-CoA + H2O  (cytosol)
   Genes: KJDHPH_01235 or KJDHPH_04738 or KJDHPH_04739 or KJDHPH_04854

Subsystem: Glyoxylate and dicarboxylate metabolism